Path2Models BMID000000141037: Ethylbenzene degradation
Organism: Acidothermus cellulolyticus (strain ATCC 43068 / 11B)
1 reaction and 1 gene.
The model assigns no subsystems; reactions are grouped by the KEGG pathway of their KEGG reaction, so a group may be only a fragment of its pathway. Arrows are two-way because the pipeline did not curate directions.

1. R05440, EC 1.14.12.-
   H(+) + NADH(2-) + ethylbenzene + dioxygen ⇌ cis-1,2-dihydro-3-ethylcatechol + NAD(+)  (intracellular)
   Genes: Acel_0803